AGORA 1.03 Pseudomonas stutzeri DSM 4166: Unassigned
Organism: Pseudomonas stutzeri DSM 4166
6 reactions and 6 genes.

reaction | equation | compartment | EC | gene rule | PMID
Oxaloacetate Decarboxylase | H+ + Oxaloacetate → CO2 + pyruvate | cytosol | 1.1.1.38, 1.1.1.40, 4.1.1.3 | g.3863.peg.17 or g.3863.peg.391 | -
Propanoate:CoA ligase (AMP-forming) irreversible | ATP + H+ + propionate → Propinol adenylate + Diphosphate | cytosol | - | g.3863.peg.989 | -
Propinol Adenylate:Coa Ligase (AMP-Forming) Ec:6.2.1.17 Ec:6.2.1.1 | Propinol adenylate + CoA ⇌ AMP + H+ + Propanoyl-CoA | cytosol | - | g.3863.peg.989 | -
ATP:(R)-Glycerate 3-Phosphotransferase Ec:2.7.1.31 | ATP + D-glycerate → 3-Phospho-D-glycerate + ADP + H+ | cytosol | - | g.3863.peg.2830 | -
Isocitrate:NADP+ Oxidoreductase (Decarboxylating) Ec:1.1.1.42 | Isocitrate + NADP+ ⇌ oxalatosuccinate(3-) + H+ + NADPH | cytosol | 1.1.1.42 | g.3863.peg.1381 or g.3863.peg.1949 | -
Oxalosuccinate:NADP+ Oxidoreductase (Decarboxylating) Ec:1.1.1.42 | oxalatosuccinate(3-) + H+ → 2-Oxoglutarate + CO2 | cytosol | 1.1.1.42 | g.3863.peg.1949 or g.3863.peg.1381 | -

Genes: g.3863.peg.17, g.3863.peg.391, g.3863.peg.1949, g.3863.peg.1381, g.3863.peg.989, g.3863.peg.2830